One subsystem of Odoribacter_splanchnicus_1651_6_DSM_20712 (opencobra/cobratoolbox), a genome-scale metabolic model of Odoribacter splanchnicus: 11 reactions and 9 genes.

1. L,L-diaminopimelate aminotransferase
   LL-2,6-Diaminoheptanedioate + 2-Oxoglutarate <-> H+ + H2O + 2,3,4,5-Tetrahydrodipicolinate + L-glutamate(1-)  (cytosol)

2. tetrahydrodipicolinate succinylase, EC 2.3.1.117
   H2O + 2,3,4,5-Tetrahydrodipicolinate + Succinyl-CoA -> CoA + N-Succinyl-2-L-amino-6-oxoheptanedioate  (cytosol)
   Genes: 709991.5.peg.1635

3. 3-aminobutyryl-CoA ammonia-lyase
   H+ + L-3-Aminobutyryl-CoA -> Ammonium + crotonoyl-CoA(4-)  (cytosol)

4. diaminopimelate epimerase, EC 5.1.1.7
   LL-2,6-Diaminoheptanedioate <-> meso-2,6-Diaminoheptanedioate  (cytosol)
   Genes: 709991.5.peg.1701

5. diaminopimelate decarboxylase, EC 4.1.1.20
   H+ + meso-2,6-Diaminoheptanedioate -> CO2 + L-lysinium(1+)  (cytosol)
   Genes: 709991.5.peg.3764

6. Lysine 2,3-aminomutase (EC 5.4.3.2)
   L-lysinium(1+) <-> (3S)-3,6-Diaminohexanoate  (cytosol)
   Genes: 709991.5.peg.3383 or 709991.5.peg.1116

7. (3S)-3,6-Diaminohexanoate 5,6-aminomutase
   (3S)-3,6-Diaminohexanoate <-> (3S,5S)-3,5-Diaminocaproate  (cytosol)
   Genes: 709991.5.peg.3386 or 709991.5.peg.3387

8. L-3,5-diaminohexanoate dehydrogenase
   H2O + (3S,5S)-3,5-Diaminocaproate + NAD+ <-> 2 H+ + 3-keto-5-aminohexanoate + NADH + Ammonium  (cytosol)

9. dihydrodipicolinate synthase
   pyruvate + L-Aspartate 4-semialdehyde -> H+ + 2 H2O + 2,3-Dihydrodipicolinate  (cytosol)
   Genes: 709991.5.peg.3730

10. dihydrodipicolinate reductase (NADPH), EC 1.3.1.26
   H+ + NADPH + 2,3-Dihydrodipicolinate -> NADP+ + 2,3,4,5-Tetrahydrodipicolinate  (cytosol)
   Genes: 709991.5.peg.413

11. L-2-Amino-6-oxopimelate conversion to 2,3,4,5-Tetrahydrodipicolinate (spontaneous)
   L-2-Amino-6-oxopimelate -> H+ + H2O + 2,3,4,5-Tetrahydrodipicolinate  (cytosol)

Subsystem: Lysine metabolism